One subsystem of SRR9220338.asm1 (Gibbons-Lab/2021_microbiome_course_data), a genome-scale metabolic model of an organism or community that the file does not name: 7 reactions and 6 genes.
The model file names no subsystems; reactions are grouped by the subsystem or pathway that their identifiers have in BiGG, VMH, KEGG or MetaCyc, so a group may be only a fragment of its pathway.

- Adenosyl-cobyric acid + D-1-Aminopropan-2-ol O-phosphate + ATP -> Adenosyl cobinamide phosphate + ADP + H+ + Phosphate in the cytosol. Adenosylcobinamide-phosphate synthase (EC 6.3.1.10), encoded by k141_13_2 or k141_200_69.
- 4-Amino-5-hydroxymethyl-2-methylpyrimidine + CTP -> 4-Amino-2-methyl-5-phosphomethylpyrimidine + CDP + H+ in the cytosol. Hydroxymethylpyrimidine kinase (CTP), encoded by k141_198_6.
- 4-Amino-5-hydroxymethyl-2-methylpyrimidine + UTP -> 4-Amino-2-methyl-5-phosphomethylpyrimidine + H+ + UDP in the cytosol. Hydroxymethylpyrimidine kinase (UTP), encoded by k141_198_6.
- 4-Amino-5-hydroxymethyl-2-methylpyrimidine + GTP -> 4-Amino-2-methyl-5-phosphomethylpyrimidine + GDP + H+ in the cytosol. Hydroxymethylpyrimidine kinase (GTP), encoded by k141_198_6.
- Flavin adenine dinucleotide reduced + H+ + 5,10-Methylenetetrahydrofolate -> 5-Methyltetrahydrofolate + Flavin adenine dinucleotide oxidized in the cytosol. 5,10-methylenetetrahydrofolate reductase (FADH2) (EC 1.7.99.5), encoded by k141_77_10.
- D-4'-Phosphopantothenate + CTP + L-Cysteine -> N-((R)-4-Phosphopantothenoyl)-L-cysteine + CDP + H+ + Phosphate in the cytosol. Phosphopantothenate-cysteine ligase (EC 6.3.2.5), encoded by k141_156_27.
- 3 Menaquinone 8 + Protoporphyrinogen IX -> 3 Menaquinol 8 + Protoporphyrin in the cytosol. Protoporphyrinogen oxidase (anaerobic, menaquinone), encoded by k141_95_95.

Subsystem: Vitamins and Cofactor Biosynthesis